One subsystem of Model Exported from COBRA Toolbox (hongzhonglu/yeast_GEM_multi_omics_analysis), a genome-scale metabolic model of Saccharomyces cerevisiae S288C: 9 reactions and 7 genes.

reaction | equation | compartment | EC | gene rule | PMID
4-amino-4-deoxychorismate synthase | chorismate + L-glutamine -> 4-amino-4-deoxychorismate + L-glutamate | cytoplasm | - | ABZ1 [YNR033W] | -
4-aminobenzoate synthase | 4-amino-4-deoxychorismate -> 4-aminobenzoate + H+ + pyruvate | cytoplasm | - | ABZ2 [YMR289W] | -
dihydrofolate synthase | 7,8-dihydropteroate + ATP + L-glutamate -> ADP + dihydrofolic acid + H+ + phosphate | cytoplasm | - | FOL3 [YMR113W] | -
dihydrofolate reductase | dihydrofolic acid + H+ + NADPH -> NADP(+) + THF | cytoplasm | - | DFR1 [YOR236W] | -
dihydroneopterin aldolase | 7,8-dihydroneopterin -> 2-amino-6-(hydroxymethyl)-7,8-dihydropteridin-4-ol + glycolaldehyde | cytoplasm | - | FOL1 [YNL256W] | -
dihydropteroate synthase | 2-amino-6-(hydroxymethyl)-7,8-dihydropteridin-4-ol + 4-aminobenzoate -> 7,8-dihydropteroate + H2O | cytoplasm | - | FOL1 [YNL256W] | -
GTP cyclohydrolase I | GTP + H2O -> 7,8-dihydroneopterin 3'-triphosphate + formate + H+ | cytoplasm | - | FOL2 [YGR267C] | -
dihydroneopterin triphosphate pyrophosphatase | 7,8-dihydroneopterin 3'-triphosphate + H2O -> 7,8-dihydroneopterin 3'-phosphate + diphosphate + H+ | cytoplasm | - | - | -
dihydroneopterin monophosphate dephosphorylase | 7,8-dihydroneopterin 3'-phosphate + H2O -> 7,8-dihydroneopterin + phosphate | cytoplasm | - | GET3 [YDL100C] | -

Subsystem: Folate biosynthesis